One subsystem of 2702.177 (emmamglass/Gardnerella_Pangenome), a genome-scale metabolic model of Gardnerella vaginalis: 12 reactions and 12 genes.
The model file names no subsystems; reactions are grouped by the subsystem or pathway that their identifiers have in BiGG, VMH, KEGG or MetaCyc, so a group may be only a fragment of its pathway.
The model names genes by KEGG entries, such as gva:HMPREF0424_0680. These are probably homologs, not this organism's own genes.

- ATP + NAD <=> NADP + ADP + H+ in the cytosol. Rxnbwi-19.X (EC 2.7.1.23), encoded by gva:HMPREF0424_0680.
- H2O + NAD => AMP + 2 H+ + Nicotinamide ribonucleotide in the cytosol. NAD diphosphatase (EC 3.6.1.22, 3.6.1.9), encoded by poc:NCTC13071_01717.
- Nicotinamide ribonucleotide + H2O <=> Phosphate + N-Ribosylnicotinamide in the cytosol. Nicotinamide ribonucleotide phosphohydrolase (EC 3.1.3.5), encoded by bana:BARAN1_0251.
- N-Ribosylnicotinamide + H2O => Nicotinamide + beta-D-Ribofuranose + H+ in the cytosol. N-ribosylnicotinamide ribohydrolase (EC 3.2.2.-, 3.2.2.1), encoded by gva:HMPREF0424_0577 or gva:HMPREF0424_1044 or gvg:HMPREF0421_21146.
- H2O + Nicotinamide <=> Niacin + NH3 in the cytosol. Nicotinamidase (EC 3.5.1.19, 3.5.1.4), encoded by tep:TepRe1_1603.
- PPi + Nicotinate ribonucleotide <=> PRPP + Niacin in the cytosol. Nicotinate Phosphoribosyltransferase (EC 2.4.2.11), encoded by aaxa:NCTC10138_01451 or gva:HMPREF0424_0330.
- ATP + Nicotinamide ribonucleotide <=> NAD + PPi in the cytosol. Atp:Nicotinamide-Nucleotide Adenylyltransferase, Nucleus (EC 2.7.7.1, 2.7.7.18), encoded by gva:HMPREF0424_1016.
- H2O + Nicotinamide ribonucleotide <=> NH3 + Nicotinate ribonucleotide in the cytosol. Nicotinamide-D-ribonucleotide amidohydrolase (EC 3.5.1.42), encoded by gva:HMPREF0424_1022.
- Nicotinate ribonucleotide + H2O => Nicotinate D-ribonucleoside + Phosphate in the cytosol. Nicotinate D-ribonucleotide phosphohydrolase (EC 3.1.3.5), encoded by bana:BARAN1_0251.
- ATP + Nicotinate ribonucleotide => Deamido-NAD + PPi in the cytosol. Atp:Nicotinamide-Nucleotide Adenylyltransferase, Nucleus (EC 2.7.7.1, 2.7.7.18), encoded by gva:HMPREF0424_1016.
- H2O + Deamido-NAD <=> AMP + 2 H+ + Nicotinate ribonucleotide in the cytosol. Deamino-NAD+ nucleotidohydrolase (EC 3.6.1.22, 3.6.1.9), encoded by poc:NCTC13071_01717.
- H2O + ATP + L-Glutamine + Deamido-NAD => NAD + PPi + AMP + L-Glutamate + 2 H+ in the cytosol. Nad(+) Synthase (Glutamine-Hydrolysing) (EC 6.3.5.1), encoded by gva:HMPREF0424_0887.

Subsystem: Nicotinate and nicotinamide metabolism